rm_A_aegypti (natJimenez/eukaryo_methods): Terpenoid backbone biosynthesis
Organism: an organism or community that the file does not name
12 reactions and 42 genes.
The model file names no subsystems; reactions are grouped by the subsystem or pathway that their identifiers have in BiGG, VMH, KEGG or MetaCyc, so a group may be only a fragment of its pathway.

1. mevalonate kinase (MNXR101495), EC 2.7.1.36
   ATP + (R)-mevalonate <-> ADP + (R)-5-phosphomevalonate + H+  (system)
   Genes: XP_001657825.1 or XP_021703530.1

2. phosphomevalonate kinase (MNXR103043), EC 2.7.4.2
   ATP + (R)-5-phosphomevalonate <-> ADP + (R)-mevalonate diphosphate  (system)
   Genes: XP_001664006.1 or XP_021695106.1

3. mevalonate diphosphate decarboxylase;diphosphomevalonate decarboxylase (MNXR153392), EC 4.1.1.33
   ATP + (R)-mevalonate diphosphate -> ADP + CO2 + isopentenyl diphosphate + phosphate  (system)
   Genes: XP_001648384.2

4. farnesyl diphosphate synthase;omega,E,E-farnesyl diphosphate synthase;farnesyl pyrophosphate synthase (MNXR191085), EC 2.5.1.10
   isopentenyl diphosphate + geranyl diphosphate -> (2E,6E)-farnesyl diphosphate + diphosphate  (system)
   Genes: XP_001650014.1 or XP_001651688.2 or XP_001663796.1 or XP_021696881.1 or XP_021696882.1 or XP_021696883.1

5. (E,E,)-farnesol synthase;(2E,6E)-farnesyl diphosphate phosphatase (MNXR112213), EC 3.1.7.6
   (2E,6E)-farnesyl diphosphate + H2O -> (2E,6E)-farnesol + diphosphate  (system)
   Genes: XP_001648006.2 or XP_001657478.1 or XP_001663478.2 or XP_001663535.2 or XP_001663539.2 or XP_021693223.1 or XP_021693224.1 or XP_021693225.1 or XP_021693226.1 or XP_021704690.1

6. farnesol dehydrogenase (MNXR108058), EC 1.1.1.216
   (2E,6E)-farnesol + NADP+ <-> (2E,6E)-farnesal + NADPH + H+  (system)
   Genes: XP_001653943.1 or XP_001659308.2 or XP_001660615.1 or XP_001661001.2 or XP_001661002.2 or XP_011492952.2 or XP_011492953.2 or XP_011492954.2 or XP_011493633.2 or XP_021708435.1 or XP_021708437.1 or XP_021711830.1

7. decaprenyl diphosphate synthase (MNXR190212), EC 2.5.1.91
   7 isopentenyl diphosphate + (2E,6E)-farnesyl diphosphate -> all-trans-decaprenyl diphosphate + 7 diphosphate  (system)
   Genes: XP_001660253.2 or XP_001660255.2 or XP_021694884.1 or XP_021694885.1 or XP_021694886.1 or XP_021696270.1

8. omega,E,E,E-geranyl-geranyl diphosphate synthase;farnesyltranstransferase;geranylgeranyl pyrophosphate synthase;geranylgeranyl diohosphate synthase;geranylgeranyl diphosphate synthase;fusicoccadiene synthase (MNXR188115), EC 2.5.1.29
   isopentenyl diphosphate + (2E,6E)-farnesyl diphosphate -> geranylgeranyl diphosphate + diphosphate  (system)
   Genes: XP_001650014.1 or XP_001651688.2 or XP_021696881.1 or XP_021696882.1 or XP_021696883.1

9. dimethylallyltransferase;geranyl pyrophosphate synthase;geranyl diphosphate synthase;geranylpyrophosphate synthase;dimethylallyltranstransferase (MNXR97512), EC 2.5.1.1
   prenyl diphosphate + isopentenyl diphosphate -> geranyl diphosphate + diphosphate  (system)
   Genes: XP_001650014.1 or XP_001651688.2 or XP_001663796.1 or XP_021696881.1 or XP_021696882.1 or XP_021696883.1

10. IPP isomerase;isopentenyl diphosphate isomerase;isopentenyl-diphosphate delta-isomerase;isopentenyl-diphosphate Delta-isomerase;isopentenyl pyrophosphate isomerase (MNXR100796), EC 5.3.3.2
   isopentenyl diphosphate <-> prenyl diphosphate  (system)
   Genes: XP_001657533.1

11. protein-S-isoprenylcysteine O-methyltransferase (MNXR115033), EC 2.1.1.100
   PROTEIN-C-TERMINAL-S-ETC-CYSTEINE + S-adenosyl-L-methionine -> S-adenosyl-L-homocysteine + PROTEIN-C-TERMINAL-S-FARNESYL-L-CYSTEINE  (system)
   Genes: XP_021706343.1

12. 3-hydroxy-3-methylglutaryl-coenzyme A reductase;3-hydroxy-3-methylglutaryl-CoA reductase;3-hydroxy-3-methylglutaryl coenzyme A reductase;hydroxymethylglutaryl-CoA reductase;3-hydroxy-3methylglutary-CoA reductase (MNXR145221), EC 1.1.1.34
   coenzyme A + (R)-mevalonate + 2 NADP+ <-> (S)-3-hydroxy-3-methylglutaryl-CoA + 2 NADPH + 2 H+  (system)
   Genes: XP_001659923.1

Genes: XP_001650014.1, XP_001651688.2, XP_001663796.1, XP_021696881.1, XP_021696882.1, XP_021696883.1, XP_001657825.1, XP_021703530.1, XP_001648006.2, XP_001657478.1, XP_001663478.2, XP_001663535.2, XP_001663539.2, XP_021693223.1, XP_021693224.1, XP_021693225.1, XP_021693226.1, XP_021704690.1, XP_001653943.1, XP_001659308.2, XP_001660615.1, XP_001661001.2, XP_001661002.2, XP_011492952.2, XP_011492953.2, XP_011492954.2, XP_011493633.2, XP_021708435.1, XP_021708437.1, XP_021711830.1, XP_001648384.2, XP_001664006.1, XP_021695106.1, XP_001660253.2, XP_001660255.2, XP_021694884.1, XP_021694885.1, XP_021694886.1, XP_021696270.1, XP_021706343.1, XP_001659923.1, XP_001657533.1